Cardiolipin Biosynthesis CL(a-13:0/i-24:0/i-17:0/i-22:0)[rac] (SMP0494282)

Organism: Homo sapiens
Category: Metabolite Pathway / Metabolic

Summary
Cardiolipin (CL) is an important component of the inner mitochondrial membrane where it constitutes about 20% of the total lipid composition. It is essential for the optimal function of numerous enzymes that are involved in mitochondrial energy metabolism (Wikipedia). Cardiolipin biosynthesis occurs mainly in the mitochondria, but there also exists an alternative synthesis route for CDP-diacylglycerol that takes place in the endoplasmic reticulum. This second route may supplement this pathway. All membrane-localized enzymes are coloured dark green in the image. First, dihydroxyacetone phosphate (or glycerone phosphate) from glycolysis is used by the cytosolic enzyme glycerol-3-phosphate dehydrogenase [NAD(+)] to synthesize sn-glycerol 3-phosphate. Second, the mitochondrial outer membrane enzyme glycerol-3-phosphate acyltransferase esterifies an acyl-group to the sn-1 position of sn-glycerol 3-phosphate to form 1-acyl-sn-glycerol 3-phosphate (lysophosphatidic acid or LPA). Third, the enzyme 1-acyl-sn-glycerol-3-phosphate acyltransferase converts LPA into phosphatidic acid (PA or 1,2-diacyl-sn-glycerol 3-phosphate) by esterifying an acyl-group to the sn-2 position of the glycerol backbone. PA is then transferred to the inner mitochondrial membrane to continue cardiolipin synthesis. Fourth, magnesium-dependent phosphatidate cytidylyltransferase catalyzes the conversion of PA into CDP-diacylglycerol. Fifth, CDP-diacylglycerol--glycerol-3-phosphate 3-phosphatidyltransferase synthesizes phosphatidylglycerophosphate (PGP). Sixth, phosphatidylglycerophosphatase and protein-tyrosine phosphatase dephosphorylates PGP to form phosphatidylglycerol (PG). Last, cardiolipin synthase catalyzes the synthesis of cardiolipin by transferring a phosphatidyl group from a second CDP-diacylglycerol to PG. It requires a divalent metal cation cofactor.

Metabolites
Anteisotridecanoyl-CoA; CDP-DG(a-13:0/i-24:0); CDP-DG(i-17:0/i-22:0); Coenzyme A; Cytidine monophosphate; Cytidine triphosphate; Dihydroxyacetone phosphate; Glycerol 3-phosphate; Hydrogen Ion; Isotetracosanoyl-CoA; LysoPA(a-13:0/0:0); NAD; NADH; PA(a-13:0/i-24:0); PG(16:0/16:0); PGP(a-13:0/i-24:0); Phosphate; Pyrophosphate; Water

References
PMID 16678169, PMID 21173190, PMID 22409430, PMID 16460752, PMID 18238778, PMID 24549054, PMID 7772607, PMID 14702039, PMID 17974005